Pathway: Styrene degradation - Bacillus megaterium WSH-002
KEGG pathway bmh00643
Organism: Bacillus megaterium WSH-002 (Prokaryotes > Bacteria > Bacilli > Priestia)
Derived from the reference map by orthology, which does not show that the pathway is active here.
Class: Metabolism > Xenobiotics biodegradation and metabolism

## Reactions
  Acrylamide => Acrylic acid. Acrylic acid + Ammonia <=> Acrylamide + H2O (R05551, EC 3.5.1.4). Catalysed by amidase: ataMI1 (BMWSH_4207).
  3-Vinylcatechol => 2-Hydroxy-6-oxoocta-2,4,7-trienoate. 3-Vinylcatechol + Oxygen <=> 2-Hydroxy-6-oxoocta-2,4,7-trienoate (R05404, EC 1.13.11.2). Catalysed by catechol 2,3-dioxygenase: BMWSH_1250.
  2-Phenylacetamide => Phenylacetic acid. 2-Phenylacetamide + H2O <=> Phenylacetic acid + Ammonia (R02540, EC 3.5.1.4). Catalysed by amidase: ataMI1.
